One subsystem of BiGGr 42897_88, a genome-scale metabolic model of Shigella flexneri 2a (genome 42897.88): 9 reactions and 26 genes.
The model file names no subsystems; reactions are grouped by the subsystem or pathway that their identifiers have in BiGG, VMH, KEGG or MetaCyc, so a group may be only a fragment of its pathway.

- acetate + ATP(4-) <-> acetyl phosphate(2-) + ADP(3-) in the cytosol. acetate kinase (EC 2.7.2.1, 2.7.2.15), encoded by KCNLKOCK_00676 or KCNLKOCK_01261 or KCNLKOCK_04773.
- acetyl-CoA(4-) + phosphate <-> acetyl phosphate(2-) + coenzyme A(4-) in the cytosol. phosphotransacetylase (EC 2.3.1.8), encoded by KCNLKOCK_00675.
- acetaldehyde + coenzyme A(4-) + NAD(1-) <-> acetyl-CoA(4-) + hydron + NADH(2-) in the cytosol. acetaldehyde dehydrogenase (acetylating) (EC 1.2.1.10), encoded by KCNLKOCK_01951.
- ethanol + NAD(1-) <-> acetaldehyde + hydron + NADH(2-) in the cytosol. alcohol dehydrogenase (ethanol) (EC 1.1.1.1, 1.1.1.71), encoded by KCNLKOCK_01951 or KCNLKOCK_01384.
- hydron + oxaloacetate(2-) -> CO2 + pyruvate in the cytosol. oxaloacetate decarboxylase (EC 1.1.1.38, 1.1.1.40, 4.1.1.3), encoded by KCNLKOCK_01260.
- coenzyme A(4-) + pyruvate -> acetyl-CoA(4-) + formate in the cytosol. pyruvate formate lyase (EC 2.3.1.54), encoded by (KCNLKOCK_02390 and KCNLKOCK_02389) or (KCNLKOCK_02390 and KCNLKOCK_04774) or (KCNLKOCK_03841 and KCNLKOCK_03840) or (KCNLKOCK_02390 and KCNLKOCK_02389 and KCNLKOCK_00384).
- formate + hydron -> CO2 + dihydrogen in the cytosol. Formate-hydrogen lyase, encoded by KCNLKOCK_03701 and KCNLKOCK_00498 and KCNLKOCK_00501 and KCNLKOCK_00503 and KCNLKOCK_00506 and KCNLKOCK_00505 and KCNLKOCK_00502 and KCNLKOCK_00497 and KCNLKOCK_00499 and KCNLKOCK_00504 and KCNLKOCK_00508. Closed in the default model.
- (R)-lactate + NAD(1-) <-> hydron + NADH(2-) + pyruvate in the cytosol. D-lactate dehydrogenase (EC 1.1.1.28), encoded by KCNLKOCK_01321.
- acetate + ATP(4-) + coenzyme A(4-) -> acetyl-CoA(4-) + adenosine 5'-monophosphate(2-) + diphosphate(3-) in the cytosol. acetyl-CoA synthetase (EC 6.2.1.1), encoded by KCNLKOCK_03714.

Genes: KCNLKOCK_01951, KCNLKOCK_03714, KCNLKOCK_02390, KCNLKOCK_02389, KCNLKOCK_04774, KCNLKOCK_03841, KCNLKOCK_03840, KCNLKOCK_00384, KCNLKOCK_00675, KCNLKOCK_00676, KCNLKOCK_01261, KCNLKOCK_04773, KCNLKOCK_01384, KCNLKOCK_01260, KCNLKOCK_03701, KCNLKOCK_00498, KCNLKOCK_00501, KCNLKOCK_00503, KCNLKOCK_00506, KCNLKOCK_00505, KCNLKOCK_00502, KCNLKOCK_00497, KCNLKOCK_00499, KCNLKOCK_00504, KCNLKOCK_00508, KCNLKOCK_01321

Subsystem: Pyruvate metabolism